One subsystem of Lactobacillus reuteri strain 105d (Tjmoutinho/Lactobacillus), a genome-scale metabolic model of Limosilactobacillus reuteri: 11 reactions and 9 genes.
The model file names no subsystems; reactions are grouped by the subsystem or pathway that their identifiers have in BiGG, VMH, KEGG or MetaCyc, so a group may be only a fragment of its pathway.

1. ATP:NAD+ 2'-phosphotransferase, EC 2.7.1.23
   ATP + NAD <=> NADP + ADP + H+  (cytosol)
   Genes: 1598_._343_._peg_._1087

2. Nicotinate D-ribonucleotide phosphohydrolase, EC 3.1.3.5
   H2O + Nicotinate ribonucleotide => Phosphate + Nicotinate D-ribonucleoside  (cytosol)
   Genes: 1598_._343_._peg_._419

3. Nicotinate D-ribonucleoside:orthophosphate ribosyltransferase, EC 2.4.2.1
   Phosphate + Nicotinate D-ribonucleoside <=> H+ + Niacin + Ribose 1-phosphate  (cytosol)
   Genes: 1598_._343_._peg_._1044

4. Nicotinate D-ribonucleotide:diphosphate phosphoribosyltransferase, EC 2.4.2.11
   PPi + Nicotinate ribonucleotide <=> PRPP + Niacin  (cytosol)
   Genes: 1598_._343_._peg_._25

5. Nicotinate-nucleotide:pyrophosphate phosphoribosyltransferase (carboxylating), EC 2.4.2.19
   H+ + PRPP + Quinolinate => CO2 + PPi + Nicotinate ribonucleotide  (cytosol)
   Genes: 1598_._343_._peg_._1686

6. ATP:nicotinamide-nucleotide adenylyltransferase, EC 2.7.7.1, 2.7.7.18
   ATP + Nicotinate ribonucleotide <=> PPi + Deamido-NAD  (cytosol)
   Genes: 1598_._343_._peg_._2200 or 1598_._343_._peg_._2200

7. deamido-NAD+:ammonia ligase (AMP-forming), EC 6.3.1.5, 6.3.5.1
   ATP + NH3 + Deamido-NAD => NAD + PPi + AMP + 2 H+  (cytosol)
   Genes: 1598_._343_._peg_._24

8. N-Ribosylnicotinamide:orthophosphate ribosyltransferase, EC 2.4.2.1
   Phosphate + N-Ribosylnicotinamide <=> H+ + Nicotinamide + Ribose 1-phosphate  (cytosol)
   Genes: 1598_._343_._peg_._1044 or 1598_._343_._peg_._347

9. Nicotinamide ribonucleotide phosphohydrolase, EC 3.1.3.5
   H2O + Nicotinamide ribonucleotide => Phosphate + N-Ribosylnicotinamide  (cytosol)
   Genes: 1598_._343_._peg_._419

10. ATP:N-ribosylnicotinamide 5'-phosphotransferase, EC 2.7.1.22
   ATP + N-Ribosylnicotinamide <=> ADP + H+ + Nicotinamide ribonucleotide  (cytosol)
   Genes: 1598_._343_._peg_._496

11. ATP:nicotinamide-nucleotide adenylyltransferase, EC 2.7.7.1, 2.7.7.18
   ATP + Nicotinamide ribonucleotide <=> NAD + PPi  (cytosol)
   Genes: 1598_._343_._peg_._2200

Subsystem: Nicotinate and nicotinamide metabolism